De Novo Triacylglycerol Biosynthesis TG(22:0/20:1(11Z)/18:1(11Z)) (SMP0019724, PW020599)

Organism: Homo sapiens
Category: Metabolic

Summary
A triglyceride (TG, triacylglycerol, TAG, or triacylglyceride) is an ester derived from glycerol and three fatty acids. Triglycerides are the main constituents of body fat in humans and other animals, as well as vegetable fat. They are also present in the blood to enable the bidirectional transference of adipose fat and blood glucose from the liver, and are a major component of human skin oils. (Wikipedia) De novo biosynthesis of triglycerides is also known as the phosphatidic acid pathway, and it is mainly associated with the liver and adipose tissue. All membrane-localized enzymes are coloured dark green in the image. First, dihydroxyacetone phosphate (or glycerone phosphate) from glycolysis is used by the cytosolic enzyme glycerol-3-phosphate dehydrogenase [NAD(+)] to synthesize sn-glycerol 3-phosphate. Second, the mitochondrial outer membrane enzyme glycerol-3-phosphate acyltransferase esterifies an acyl-group to the sn-1 position of sn-glycerol 3-phosphate to form 1-acyl-sn-glycerol 3-phosphate (lysophosphatidic acid or LPA). The next three steps are localized to the endoplasmic reticulum membrane. The enzyme 1-acyl-sn-glycerol-3-phosphate acyltransferase converts LPA into phosphatidic acid (1,2-diacyl-sn-glycerol 3-phosphate) by esterifying an acyl-group to the sn-2 position of the glycerol backbone. Next, magnesium-dependent phosphatidate phosphatase catalyzes the conversion of phosphatidic acid into diacylglycerol. Last, the enzyme diacylglycerol O-acyltransferase synthesizes triacylglycerol from diacylglycerol and a fatty acyl-CoA.

Reactions
1. NADH + Dihydroxyacetone phosphate + Hydrogen Ion => NAD + Glycerol 3-phosphate; enzyme: Glycerol-3-phosphate dehydrogenase [NAD(+)], cytoplasmic (GPD1)
2. Docosanoyl-CoA + Glycerol 3-phosphate => Coenzyme A + LPA(22:0/0:0); enzyme: Glycerol-3-phosphate acyltransferase 1, mitochondrial (GPAM)
3. Gondoyl-CoA + LPA(22:0/0:0) => Coenzyme A + PA(22:0/20:1(11Z)); enzyme: 1-acyl-sn-glycerol-3-phosphate acyltransferase alpha (AGPAT1)
4. Water + PA(22:0/20:1(11Z)) => DG(22:0/20:1(11Z)/0:0) + Phosphate; enzyme: Phosphatidate phosphatase LPIN1 (LPIN1)
5. DG(22:0/20:1(11Z)/0:0) + cis-Vaccenoyl-CoA => Coenzyme A + TG(22:0/20:1(11Z)/18:1(11Z)); enzyme: Diacylglycerol O-acyltransferase 1 (DGAT1)

Linked pathways
Glycolysis via Dihydroxyacetone phosphate

Proteins
Glycerol-3-phosphate acyltransferase 1, mitochondrial (GPAM, Q9HCL2); Glycerol-3-phosphate dehydrogenase [NAD(+)], cytoplasmic (GPD1, P21695); 1-acyl-sn-glycerol-3-phosphate acyltransferase alpha (AGPAT1, Q99943); Diacylglycerol O-acyltransferase 1 (DGAT1, O75907); Phosphatidate phosphatase LPIN1 (LPIN1, Q14693)

Metabolites
Coenzyme A; DG(22:0/20:1(11Z)/0:0); Dihydroxyacetone phosphate; Docosanoyl-CoA; Glycerol 3-phosphate; Gondoyl-CoA; Hydrogen Ion; LPA(22:0/0:0); NAD; NADH; PA(22:0/20:1(11Z)); Phosphate; TG(22:0/20:1(11Z)/18:1(11Z)); Water; cis-Vaccenoyl-CoA

References
PMID 18238778, PMID 21873652, PMID 16214399, PMID 8944226, PMID 24549054, PMID 7772607, PMID 14702039, PMID 17974005